MetaCyc:trans-zeatin biosynthesis in Arabidopsis thaliana
Subsystem of Model Exported from COBRA Toolbox (emilpaulitz/PCM), a genome-scale metabolic model of Arabidopsis thaliana. It holds 3 reactions and 2 genes.

- Adenosine 5-monophosphate + 2 H+, proton + Dimethylallyl_diphosphate => Diphosphate, Pyrophosphate + N6-Prenyladenosine 5'-phosphate in the chloroplast. 2-isopentenyl-diphosphate:AMP delta2-isopentenyltransferase (EC 2.5.1.27), no gene assigned. Rhea 15285, 15286; KEGG R04038; MetaNetX MNXR108610.
- Adenosine 5-diphosphate + 3 H+, proton + Dimethylallyl_diphosphate => Diphosphate, Pyrophosphate + N6-Prenyladenosine 5'-diphosphate in the chloroplast. dimethylallyl-diphosphate:ADP dimethylallyltransferase (EC 2.5.1.112), encoded by LOC103705113 or LOC103708034. Rhea 36327, 36328; KEGG R08052; MetaNetX MNXR111633.
- Adenosine 5-triphosphate + 4 H+, proton + Dimethylallyl_diphosphate => Diphosphate, Pyrophosphate + N6-Prenyladenosine 5'-triphosphate in the chloroplast. dimethylallyl-diphosphate:ATP dimethylallyltransferase (EC 2.5.1.112), encoded by LOC103705113 or LOC103708034. Rhea 36331, 36332; KEGG R08051; MetaNetX MNXR111632.

Genes: LOC103705113, LOC103708034